One subsystem of Lactobacillus parabuchneri strain FAM23164 (Tjmoutinho/Lactobacillus), a genome-scale metabolic model of Lentilactobacillus parabuchneri: 16 reactions and 12 genes.
The model file names no subsystems; reactions are grouped by the subsystem or pathway that their identifiers have in BiGG, VMH, KEGG or MetaCyc, so a group may be only a fragment of its pathway.

1. D-Galactonate hydro-lyase, EC 4.2.1.6
   D-Galactonate -> H2O + 2-Dehydro-3-deoxy-D-galactonate  (cytosol)
   Genes: 152331_._30_._peg_._874 or 152331_._30_._peg_._874

2. ATP:2-dehydro-3-deoxy-galactonokinase, EC 2.7.1.178, 2.7.1.58
   ATP + 2-Dehydro-3-deoxy-D-galactonate <-> ADP + H+ + 2-Dehydro-3-deoxy-D-galactonate 6-phosphate  (cytosol)
   Genes: 152331_._30_._peg_._873

3. UDPglucose 4-epimerase, EC 5.1.3.2
   UDP-glucose <-> UDP-galactose  (cytosol)
   Genes: 152331_._30_._peg_._1914

4. UTP:alpha-D-galactose-1-phosphate uridylyltransferase, EC 2.7.7.10
   UTP + D-Galactose 1-phosphate <-> PPi + UDP-galactose  (cytosol)
   Genes: 152331_._30_._peg_._105 or 152331_._30_._peg_._1915

5. D-Galactose 6-phosphate ketol-isomerase, EC 5.3.1.26
   6-Phospho-D-galactose <-> D-Tagatose 6-phosphate  (cytosol)
   Genes: 152331_._30_._peg_._1268

6. UTP:D-Tagatose 6-phosphate 1-phosphotransferase, EC 2.7.1.11
   UTP + D-Tagatose 6-phosphate <-> UDP + H+ + D-Tagatose 1,6-biphosphate  (cytosol)
   Genes: 152331_._30_._peg_._1631 or 152331_._30_._peg_._2036

7. CTP:D-Tagatose 6-phosphate 1-phosphotransferase, EC 2.7.1.11
   CTP + D-Tagatose 6-phosphate <-> H+ + CDP + D-Tagatose 1,6-biphosphate  (cytosol)
   Genes: 152331_._30_._peg_._1631 or 152331_._30_._peg_._2036

8. ATP:D-tagatose-6-phosphate 1-phosphotransferase, EC 2.7.1.11, 2.7.1.144, 2.7.1.56
   ATP + D-Tagatose 6-phosphate <-> ADP + H+ + D-Tagatose 1,6-biphosphate  (cytosol)
   Genes: (152331_._30_._peg_._1631 or 152331_._30_._peg_._2036) or 152331_._30_._peg_._1913

9. ITP:D-Tagatose 6-phosphate 1-phosphotransferase, EC 2.7.1.11
   ITP + D-Tagatose 6-phosphate <-> H+ + IDP + D-Tagatose 1,6-biphosphate  (cytosol)
   Genes: 152331_._30_._peg_._1631 or 152331_._30_._peg_._2036

10. D-tagatose 1,6-bisphosphate D-glyceraldehyde-3-phosphate-lyase (glycerone-phosphate-forming), EC 4.1.2.40
   D-Tagatose 1,6-biphosphate <-> Glycerone-phosphate + Glyceraldehyde3-phosphate  (cytosol)
   Genes: 152331_._30_._peg_._1630

11. a-galactosidase (stachyose), EC 3.2.1.22
   H2O + Stachyose -> Galactose + Melitose  (cytosol)
   Genes: 152331_._30_._peg_._698

12. melibiose galactohydrolase, EC 3.2.1.22
   H2O + Melibiose <-> D-Glucose + Galactose  (cytosol)
   Genes: 152331_._30_._peg_._698

13. ATP:D-galactose 1-phosphotransferase, EC 2.7.1.6
   ATP + Galactose <-> ADP + H+ + D-Galactose 1-phosphate  (cytosol)
   Genes: 152331_._30_._peg_._1913

14. Raffinose galactohydrolase, EC 3.2.1.22
   H2O + Melitose -> Sucrose + Galactose  (cytosol)
   Genes: 152331_._30_._peg_._698

15. sucrose glucohydrolase, EC 3.2.1.10, 3.2.1.20, 3.2.1.48
   H2O + Sucrose -> D-Glucose + D-Fructose  (cytosol)
   Genes: 152331_._30_._peg_._1546

16. rxn03838, EC 3.2.1.22
   H2O + Manninotriose -> Galactose + Melibiose  (cytosol)
   Genes: 152331_._30_._peg_._698

Genes: 152331_._30_._peg_._1631, 152331_._30_._peg_._2036, 152331_._30_._peg_._1913, 152331_._30_._peg_._874, 152331_._30_._peg_._1914, 152331_._30_._peg_._873, 152331_._30_._peg_._1630, 152331_._30_._peg_._1546, 152331_._30_._peg_._1268, 152331_._30_._peg_._698, 152331_._30_._peg_._105, 152331_._30_._peg_._1915

Subsystem: Galactose metabolism